One subsystem of ccme_p (ZOROLOLO/Chroococcidiopsis_GEM), a genome-scale metabolic model of an organism or community that the file does not name: 3 reactions and 1 gene.

1. (R)-Glycerate:NAD+ oxidoreductase, EC 1.1.1.60
   H+ + Tartronate semialdehyde + NADH -> NAD + Glycerate  (cytosol)

2. ATP:(R)-glycerate 2-phosphotransferase, EC 2.7.1.165
   ATP + Glycerate -> H+ + ADP + 2-Phospho-D-glycerate  (cytosol)
   Genes: NZ_CP083761_1_2313

3. (R)-Glycerate:NADP+ oxidoreductase, EC 1.1.1.60
   H+ + Tartronate semialdehyde + NADPH -> NADP + Glycerate  (cytosol)

Subsystem: D-galactarate degradation I